bin_145 (David-Lee86/min-com-choc): gluconeogenesis I
Organism: an organism or community that the file does not name
13 reactions and 17 genes.

1. D-fructose 1,6-diphosphatase (F16BDEPHOS-RXN)
   β-D-fructofuranose 1,6-bisphosphate + H2O -> β-D-fructofuranose 6-phosphate + phosphate  (cytosol)
   Genes: (bin_145_contig25_238339_239337_+) or (bin_145_contig5_54600_55589_-)

2. beta-D-Glucose 6-phosphate ketol-isomerase (PGLUCISOM-RXN)
   α-D-glucose 6-phosphate <-> β-D-fructofuranose 6-phosphate  (cytosol)
   Genes: bin_145_contig7_24629_26353_+

3. 2-Phospho-D-glycerate 2,3-phosphomutase (3PGAREARR-RXN)
   2-phospho-D-glycerate <-> 3-phospho-D-glycerate  (cytosol)
   Genes: (bin_145_contig25_140447_140728_-) or (bin_145_contig25_140766_141101_-)

4. ATP:3-phospho-D-glycerate 1-phosphotransferase (PHOSGLYPHOS-RXN)
   3-phospho-D-glycerate + ATP <-> 3-phospho-D-glyceroyl phosphate + ADP  (cytosol)
   Genes: (bin_145_contig12_38030_38659_-) or (bin_145_contig12_38779_39192_-)

5. D-Glyceraldehyde-3-phosphate:NAD+ oxidoreductase(phosphorylating) (GAPOXNPHOSPHN-RXN)
   D-glyceraldehyde 3-phosphate + phosphate + NAD+ <-> H+ + 3-phospho-D-glyceroyl phosphate + NADH  (cytosol)
   Genes: (bin_145_contig12_39774_40265_-) or (bin_145_contig12_39244_39906_-)

6. (S)-Malate:NADP+ oxidoreductase(oxaloacetate-decarboxylating) (1.1.1.39-RXN)
   (S)-malate + NAD+ -> pyruvate + CO2 + NADH  (cytosol)
   Genes: (bin_145_contig19_27793_27927_-) or (bin_145_contig13_60858_61346_+) or (bin_145_contig13_59648_60751_+) or (bin_145_contig19_26480_27787_-)

7. ATP:pyruvate,water phosphotransferase (PEPSYNTH-RXN)
   H2O + pyruvate + ATP <-> 2 H+ + phosphate + phosphoenolpyruvate + AMP  (cytosol)

8. 2-Phospho-D-glycerate hydro-lyase (2PGADEHYDRAT-RXN)
   2-phospho-D-glycerate <-> phosphoenolpyruvate + H2O  (cytosol)
   Genes: bin_145_contig1_59121_60422_-

9. ATP:oxaloacetate carboxy-lyase (transphosphorylating) (PEPCARBOXYKIN-RXN)
   oxaloacetate + ATP <-> CO2 + phosphoenolpyruvate + ADP  (cytosol)
   Genes: bin_145_contig24_48154_49908_+

10. (S)-malate:NAD+ oxidoreductase (MALATE-DEH-RXN)
   (S)-malate + NAD+ <-> oxaloacetate + NADH + H+  (cytosol)

11. (S)-Malate:NADP+ oxidoreductase(oxaloacetate-decarboxylating) (MALIC-NADP-RXN)
   (S)-malate + NADP+ -> pyruvate + CO2 + NADPH  (cytosol)
   Genes: (bin_145_contig19_27793_27927_-) or (bin_145_contig13_60858_61346_+) or (bin_145_contig13_59648_60751_+) or (bin_145_contig19_26480_27787_-)

12. 1,6-Diphosphofructose aldolase (F16ALDOLASE-RXN)
   β-D-fructofuranose 1,6-bisphosphate <-> glycerone phosphate + D-glyceraldehyde 3-phosphate  (cytosol)
   Genes: bin_145_contig12_36857_37936_-

13. D-Glyceraldehyde-3-phosphate ketol-isomerase (TRIOSEPISOMERIZATION-RXN)
   D-glyceraldehyde 3-phosphate <-> glycerone phosphate  (cytosol)
   Genes: bin_145_contig5_52133_52903_-